A KEGG organism pathway
Organism: Campylobacter lari CCUG 22395 (Prokaryotes > Bacteria > Campylobacterota > Campylobacter)
Genes are placed on KEGG's reference pathway by orthology. The organism may not use every step.

## Reactions
* alpha-Aminopropiononitrile => Alanine. alpha-Aminopropiononitrile + 2 H2O <=> Alanine + Ammonia (R03542, EC 3.5.5.1). Catalysed by nitrilase: UPTC4110_1140.
* gamma-Amino-gamma-cyanobutanoate => Glutamate. gamma-Amino-gamma-cyanobutanoate + 2 H2O <=> Glutamate + Ammonia (R01887, EC 3.5.5.1). Catalysed by nitrilase: UPTC4110_1140.
* L-Asparagine => L-Aspartate. L-Asparagine + H2O <=> L-Aspartate + Ammonia (R00485, EC 3.5.1.1). Catalysed by L-asparaginase: ansB (UPTC4110_0082), UPTC4110_0465; L-asparaginase / beta-aspartyl-peptidase: UPTC4110_1370.
* Glycine <=> L-Serine. 5,10-Methylenetetrahydrofolate + Glycine + H2O <=> Tetrahydrofolate + L-Serine (R00945, EC 2.1.2.1). Catalysed by glycine hydroxymethyltransferase: glyA (UPTC4110_0492).

This pathway is Cyanoamino acid metabolism - Campylobacter lari CCUG 22395.
KEGG pathway clq00460
Class: Metabolism > Metabolism of other amino acids
